59750.5 (emmamglass/ProbioticsAndWomensHealth): Ubiquinone and other terpenoid-quinone biosynthesis
Organism: Mycolicibacterium wolinskyi
26 reactions and 70 genes.
The model file names no subsystems; reactions are grouped by the subsystem or pathway that their identifiers have in BiGG, VMH, KEGG or MetaCyc, so a group may be only a fragment of its pathway.
The model names genes by KEGG entries, such as mno:Mnod_8148. These are probably homologs, not this organism's own genes.

1. 4-hydroxy-3-polyprenylbenzoate carboxy-lyase (rxn33766_c), EC 4.1.1.-
   2-Polyprenylphenol + CO2 ⇌ 4-Hydroxy-3-polyprenylbenzoate + H+  (cytosol)
   Genes: mno:Mnod_8148 or pfac:PFJ30894_00267 or eba:p2A113

2. R08774 (rxn15783_c), EC 2.1.1.201
   2-Polyprenyl-6-methoxy-1,4-benzoquinone + S-Adenosyl-L-methionine ⇌ 2-Polyprenyl-3-methyl-6-methoxy-1,4-benzoquinone + S-Adenosyl-homocysteine + H+  (cytosol)
   Genes: cfl:Cfla_3576 or noa:BKM31_30200 or amt:Amet_1440 or msp:Mspyr1_53670 or myv:G155_25300 or mgro:FZ046_15705 or dein:DAAJ005_08940 or mma:MM_2332 or noz:DMB37_36850 or agy:ATC03_01780 or sfq:C7J90_08960 or mox:DAMO_2589 or cig:E7741_14130 or hmu:Hmuk_1274 or lxx:Lxx01820 or plab:C6361_18865 or mba:Mbar_A0008

3. S-Adenosyl-L-Methione:Demethylmenaquinone Methyltransferase (rxn06831_c), EC 2.1.1.163
   2dmmq7 + S-Adenosyl-L-methionine ⇌ mql7 + S-Adenosyl-homocysteine + H+  (cytosol)
   Genes: cfl:Cfla_3576 or noa:BKM31_30200 or amt:Amet_1440 or msp:Mspyr1_53670 or myv:G155_25300 or mgro:FZ046_15705 or dein:DAAJ005_08940 or mma:MM_2332 or noz:DMB37_36850 or agy:ATC03_01780 or sfq:C7J90_08960 or mox:DAMO_2589 or cig:E7741_14130 or hmu:Hmuk_1274 or lxx:Lxx01820 or plab:C6361_18865 or mba:Mbar_A0008

4. S-adenosyl-L-methione:demethylmenaquinol methyltransferase (rxn16584_c), EC 2.1.1.163
   Demethylmenaquinol + S-Adenosyl-L-methionine ⇌ Menaquinol + S-Adenosyl-homocysteine + H+  (cytosol)
   Genes: cfl:Cfla_3576 or noa:BKM31_30200 or amt:Amet_1440 or msp:Mspyr1_53670 or myv:G155_25300 or mgro:FZ046_15705 or dein:DAAJ005_08940 or mma:MM_2332 or noz:DMB37_36850 or agy:ATC03_01780 or sfq:C7J90_08960 or mox:DAMO_2589 or cig:E7741_14130 or hmu:Hmuk_1274 or lxx:Lxx01820 or plab:C6361_18865 or mba:Mbar_A0008

5. R05614 (rxn32357_c), EC 2.1.1.64
   2-Octaprenyl-3-methyl-5-hydroxy-6-methoxy-1,4-benzoquinone + S-Adenosyl-L-methionine ⇌ Ubiquinone-8 + S-Adenosyl-homocysteine + 3 H+  (cytosol)
   Genes: rot:FIV09_05275 or sphr:BSY17_188 or sus:Acid_7436 or sphi:TS85_01210 or lne:FZC33_19355 or vbs:EGM51_12705

6. S-Adenosyl-L-Methionine:3-(All-Trans-Octaprenyl)Benzene-1,2-Diol 2-O-Methyltransferase (rxn03395_c), EC 2.1.1.222
   2-Octaprenyl-6-hydroxyphenol + S-Adenosyl-L-methionine ⇌ 2-Octaprenyl-6-methoxyphenol + S-Adenosyl-homocysteine + H+  (cytosol)
   Genes: rot:FIV09_05275 or sphr:BSY17_188 or sus:Acid_7436 or sphi:TS85_01210 or lne:FZC33_19355 or vbs:EGM51_12705

7. S-Adenosyl-L-Methionine:3-Polyprenylcatechol 1-O-Methyltransferase; (rxn33220_c), EC 2.1.1.-, 2.1.1.222
   3-Polyprenylcatechol + S-Adenosyl-L-methionine ⇌ 2-Polyprenyl-6-methoxyphenol + S-Adenosyl-homocysteine + H+  (cytosol)
   Genes: rot:FIV09_05275 or sphr:BSY17_188 or sus:Acid_7436 or sphi:TS85_01210 or lne:FZC33_19355 or vbs:EGM51_12705

8. R08781 (rxn15785_c), EC 2.1.1.114, 2.1.1.64
   2-Polyprenyl-3-methyl-5-hydroxy-6-methoxy-1,4-benzoquinone + S-Adenosyl-L-methionine ⇌ S-Adenosyl-homocysteine + Q  (cytosol)
   Genes: rot:FIV09_05275 or sphr:BSY17_188 or sus:Acid_7436 or sphi:TS85_01210 or lne:FZC33_19355 or vbs:EGM51_12705

9. Nadh:Menaquinone Oxidoreductase (rxn11156_c), EC 1.6.5.2
   NADH + H+ + mql7 ⇌ NAD + Menaquinol  (cytosol)
   Genes: sphi:TS85_02600 or lez:GLE_2734 or mhas:MHAS_01587 or msm:MSMEG_2375 or samb:SAM23877_5595 or buo:BRPE64_CCDS01250 or psty:BFS30_15955 or pact:CA264_10595 or dtu:Dtur_0330 or dat:HRM2_16600 or sro:Sros_2210 or phw:G7075_04725 or emg:BBD33_11400

10. R08775 (rxn15784_c), EC 1.14.13.-
   NADPH + O2 + 2-Polyprenyl-3-methyl-6-methoxy-1,4-benzoquinone ⇌ 2-Polyprenyl-3-methyl-5-hydroxy-6-methoxy-1,4-benzoquinone + H2O + NADP  (cytosol)
   Genes: psu:Psesu_0601

11. rxn03397_c, EC 2.1.1.201
   2-Octaprenyl-6-methoxy-1,4-benzoquinone + S-Adenosyl-L-methionine → 2-Octaprenyl-3-methyl-6-methoxy-1,4-benzoquinone + S-Adenosyl-homocysteine + H+  (cytosol)
   Genes: cfl:Cfla_3576 or noa:BKM31_30200 or amt:Amet_1440 or msp:Mspyr1_53670 or myv:G155_25300 or mgro:FZ046_15705 or dein:DAAJ005_08940 or mma:MM_2332 or noz:DMB37_36850 or agy:ATC03_01780 or sfq:C7J90_08960 or mox:DAMO_2589 or cig:E7741_14130 or hmu:Hmuk_1274 or lxx:Lxx01820 or plab:C6361_18865 or mba:Mbar_A0008

12. 2-Octaprenyl-3-Methyl-6-Methoxy-1,4-Benzoquinone ,Nadph2:Oxygen Oxidoreductase (rxn04139_c), EC 1.14.13.-
   NADPH + O2 + 3 H+ + 2-Octaprenyl-3-methyl-6-methoxy-1,4-benzoquinone → 2-Octaprenyl-3-methyl-5-hydroxy-6-methoxy-1,4-benzoquinone + H2O + NADP  (cytosol)
   Genes: psu:Psesu_0601

13. 4-Hydroxybenzoyl-CoA hydrolase (rxn00965_c), EC 3.1.2.23
   4-Hydroxybenzoyl-CoA + H2O → 4-Hydroxybenzoate + CoA + H+  (cytosol)
   Genes: ati:AL072_23335

14. RXN-2562 (rxn23800_c), EC 2.1.1.95
   delta-Tocopherol + S-Adenosyl-L-methionine → beta-Tocopherol + S-Adenosyl-homocysteine + H+  (cytosol)
   Genes: moc:BB934_00915 or sphb:EP837_02656 or cig:E7741_08695 or psni:NIBR502771_20250 or cman:A9D14_18045

15. S-adenosyl-L-methionine:gamma-tocopherol 5-O-methyltransferase (rxn27334_c), EC 2.1.1.95
   gamma-Tocopherol + S-Adenosyl-L-methionine → Vitamin E + S-Adenosyl-homocysteine + H+  (cytosol)
   Genes: moc:BB934_00915 or sphb:EP837_02656 or cig:E7741_08695 or psni:NIBR502771_20250 or cman:A9D14_18045

16. R07501 (rxn23797_c), EC 2.1.1.-, 2.1.1.295
   2-Methyl-6-phytylquinol + S-Adenosyl-L-methionine → 2,3-Dimethyl-5-phytylquinol + S-Adenosyl-homocysteine + H+  (cytosol)
   Genes: ttd:A3L14_08820 or tar:TALC_00982

17. Tyrosine Transaminase (rxn37937_c), EC 2.6.1.1, 2.6.1.5, 2.6.1.57
   L-Tyrosine + 2-Oxoglutarate ⇌ L-Glutamate + p-hydroxyphenylpyruvate  (cytosol)
   Genes: mdx:BTO20_28135 or mgo:AFA91_04085 or mdx:BTO20_13190 or mdx:BTO20_17895 or tmr:Tmar_0353

18. 4-Hydroxyphenylpyruvate-Dioxygenase-Rxn.E (rxn37995_c), EC 1.13.11.27
   p-hydroxyphenylpyruvate + O2 → Homogentisate + CO2  (cytosol)
   Genes: lit:FPZ52_14860 or gor:KTR9_3200

19. Menf (rxn19940_c), EC 5.4.4.2, 5.4.99.6
   Chorismate ⇌ Isochorismate  (cytosol)
   Genes: myv:G155_09645

20. Sephchc Synthase (rxn17648_c), EC 2.2.1.9
   Isochorismate + 2-Oxoglutarate + H+ → 2-Succinyl-5-enolpyruvyl-6-hydroxy-3-cyclohexene-1-carboxylate + CO2  (cytosol)
   Genes: msa:Mycsm_00680

21. (1R,6R)-6-hydroxy-2-succinylcyclohexa-2,4-diene-1-carboxylate hydrolyase (2-succinylbenzoate-forming) (rxn20471_c), EC 4.2.1.113
   SHCHC → H2O + Succinylbenzoate  (cytosol)
   Genes: myv:G155_15930 or mli:MULP_00927 or msm:MSMEG_1103

22. O-Succinylbenzoate:CoA ligase (AMP-forming) (rxn02831_c), EC 6.2.1.26
   Succinylbenzoate + ATP + CoA → Succinylbenzoyl-CoA + PPi + AMP + H+  (cytosol)
   Genes: mdx:BTO20_05380

23. Naphthoate Synthase (rxn32673_c), EC 4.1.3.36
   Succinylbenzoyl-CoA + H+ ⇌ 1,4-Dihydroxy-2-naphthoyl-CoA + H2O  (cytosol)
   Genes: msm:MSMEG_4114 or myv:G155_25410

24. 1,4-dihydroxy-2-naphthoyl-CoA hydrolase (rxn25494_c), EC 3.1.2.28
   H2O + 1,4-Dihydroxy-2-naphthoyl-CoA → CoA + H+ + 1-4-Dihydroxy-2-naphthoate  (cytosol)
   Genes: mmi:MMAR_3160 or rbl:B6K69_13150 or nno:NONO_c19380 or myv:G155_16490 or mrm:A7982_03736 or slj:EGC82_04340

25. rxn04673 (rxn04673_c), EC 2.5.1.-
   1-4-Dihydroxy-2-naphthoate + Phytyl diphosphate → Demethylphylloquinone + CO2 + PPi + 2 H+  (cytosol)
   Genes: mdx:BTO20_05295

26. rxn04674 (rxn04674_c), EC 2.1.1.163
   Demethylphylloquinone + S-Adenosyl-L-methionine → Vitamin K1 + S-Adenosyl-homocysteine + H+  (cytosol)
   Genes: cfl:Cfla_3576 or noa:BKM31_30200 or amt:Amet_1440 or msp:Mspyr1_53670 or myv:G155_25300 or mgro:FZ046_15705 or dein:DAAJ005_08940 or mma:MM_2332 or noz:DMB37_36850 or agy:ATC03_01780 or sfq:C7J90_08960 or mox:DAMO_2589 or cig:E7741_14130 or hmu:Hmuk_1274 or lxx:Lxx01820 or plab:C6361_18865 or mba:Mbar_A0008